A KEGG organism pathway
Organism: Bacillus sp. WR11 (Prokaryotes > Bacteria > Bacilli > Bacillus)
Derived from the reference map by orthology, which does not show that the pathway is active here.
Only part of this genome's gene assignments is listed here.

Reactions:
  Glutathione => Cys-Gly + L-Glutamate. Glutathione + H2O <=> Cys-Gly + L-Glutamate (R00494, EC 3.4.19.13). Catalysed by gamma-glutamyltranspeptidase / glutathione hydrolase: ggt (D9C22_09860), ggt (D9C22_19370).
  Glutathione + L-Amino acid => (5-L-Glutamyl)-L-amino acid + Cys-Gly. Glutathione + L-Amino acid <=> Cys-Gly + (5-L-Glutamyl)-L-amino acid (R01262, EC 2.3.2.2). Catalysed by gamma-glutamyltranspeptidase / glutathione hydrolase: ggt.
  R-S-Glutathione => R-S-Cysteinylglycine + L-Glutamate. R-S-Glutathione + H2O <=> R-S-Cysteinylglycine + L-Glutamate (R03916, EC 2.3.2.2). Catalysed by gamma-glutamyltranspeptidase / glutathione hydrolase: ggt.

The pathway described above: Glutathione metabolism - Bacillus sp. WR11
KEGG pathway bawr00480
Class: Metabolism > Metabolism of other amino acids
